One subsystem of The Consensus Genome-Scale Metabolic Model of Yeast (hongzhonglu/digital_cell_course), a genome-scale metabolic model of Saccharomyces cerevisiae S288C: 27 reactions and 22 genes.

1. aspartate kinase, EC 2.7.2.4
   ATP + L-aspartate → 4-phospho-L-aspartate + ADP  (cytoplasm)
   Genes: HOM3 [YER052C]
   Evidence: PMID 9315655

2. aspartate-semialdehyde dehydrogenase, EC 1.2.1.11
   4-phospho-L-aspartate + H+ + NADPH → L-aspartate 4-semialdehyde + NADP(+) + phosphate  (cytoplasm)
   Genes: HOM2 [YDR158W]
   Evidence: PMID 2570346

3. homoserine dehydrogenase (NADH), EC 1.1.1.3
   H+ + L-aspartate 4-semialdehyde + NADH → L-homoserine + NAD  (cytoplasm)
   Genes: HOM6 [YJR139C]
   Evidence: PMID 8500624, 11341914

4. homoserine kinase, EC 2.7.1.39
   ATP + L-homoserine → ADP + H+ + O-phospho-L-homoserine  (cytoplasm)
   Genes: THR1 [YHR025W]
   Evidence: PMID 8973190

5. threonine synthase, EC 4.2.3.1
   H2O + O-phospho-L-homoserine → L-threonine + phosphate  (cytoplasm)
   Genes: THR4 [YCR053W]
   Evidence: PMID 8082795

6. L-threonine deaminase, EC 4.3.1.17, 4.3.1.19
   L-threonine → 2-oxobutanoate + ammonium  (cytoplasm)
   Genes: CHA1 [YCL064C]
   Evidence: PMID 1628804

7. threonine aldolase, EC 4.1.2.48
   L-threonine → acetaldehyde + L-glycine  (cytoplasm)
   Genes: GLY1 [YEL046C]
   Evidence: PMID 9151955

8. glycine hydroxymethyltransferase, EC 2.1.2.1
   L-serine + THF ⇌ 5,10-methylenetetrahydrofolate + H2O + L-glycine  (cytoplasm)
   Genes: SHM2 [YLR058C]
   Evidence: PMID 8852837
   Note: alternative MetaNetX ID MNXR124474 (PR #220)

9. homoserine dehydrogenase (NADP), EC 1.1.1.3
   H+ + L-aspartate 4-semialdehyde + NADPH → L-homoserine + NADP(+)  (cytoplasm)
   Genes: HOM6 [YJR139C]
   Evidence: PMID 8500624

10. L-allo-threonine dehydrogenase, EC 1.1.1.381
   L-allothreonine + NADP(+) ⇌ H+ + L-2-amino-3-oxobutanoate + NADPH  (cytoplasm)
   Genes: ORA1 [YMR226C]
   Evidence: PMID 12535615

11. glycine C-acetyltransferase
   CoA + L-2-amino-3-oxobutanoate → acetyl-CoA + L-glycine  (cytoplasm)
   Evidence: PMID 3086094

12. L-2-amino-3-oxobutanoate decarboxylation (spontaneous)
   H+ + L-2-amino-3-oxobutanoate → aminoacetone + CO2  (cytoplasm)

13. Aminoacetone:oxygen oxidoreductase(deaminating)(flavin-containing)
   aminoacetone + H2O + oxygen → ammonium + hydrogen peroxide + methylglyoxal  (cytoplasm)
   Evidence: PMID 3086094

14. L-serine dehydrogenase, EC 1.1.1.381
   L-serine + NADP(+) → H+ + L-alpha-formylglycine + NADPH  (cytoplasm)
   Genes: ORA1 [YMR226C]
   Evidence: PMID 12535615

15. glycine hydroxymethyltransferase, EC 2.1.2.1
   L-serine + THF ⇌ 5,10-methylenetetrahydrofolate + H2O + L-glycine  (mitochondrion)
   Genes: SHM1 [YBR263W]
   Evidence: PMID 22672422, 8852837
   Note: alternative MetaNetX ID MNXR124474 (PR #220)

16. glycine cleavage system, EC 1.4.4.2, 1.8.1.4, 2.1.2.10
   L-glycine + NAD + THF → 5,10-methylenetetrahydrofolate + ammonium + CO2 + NADH  (mitochondrion)
   Genes: GCV3 [YAL044C] and GCV1 [YDR019C] and LPD1 [YFL018C] and GCV2 [YMR189W]

17. glycine-cleavage complex (lipoamide), EC 1.2.4.2, 1.4.4.2, 1.8.1.4, 2.1.2.10, 2.3.1.61
   dihydrolipoamide + NAD → H+ + lipoamide + NADH  (mitochondrion)
   Genes: (GCV3 [YAL044C] and GCV1 [YDR019C] and LPD1 [YFL018C] and GCV2 [YMR189W]) or (KGD2 [YDR148C] and LPD1 [YFL018C] and KGD1 [YIL125W])

18. L-allo-threonine aldolase, EC 4.1.2.48
   L-allothreonine → acetaldehyde + L-glycine  (cytoplasm)
   Genes: GLY1 [YEL046C]
   Evidence: PMID 9151955

19. L-threonine deaminase, EC 4.3.1.19
   L-threonine → 2-oxobutanoate + ammonium  (mitochondrion)
   Genes: ILV1 [YER086W]
   Evidence: PMID 3289762

20. phosphoglycerate dehydrogenase, EC 1.1.1.399, 1.1.1.95
   3-phosphonato-D-glycerate(3-) + NAD → 3-phospho-hydroxypyruvate + H+ + NADH  (cytoplasm)
   Genes: SER3 [YER081W] or SER33 [YIL074C]
   Evidence: PMID 12525494

21. phosphoserine transaminase, EC 2.6.1.52
   3-phospho-hydroxypyruvate + L-glutamate → 2-oxoglutarate + 3-phospho-serine  (cytoplasm)
   Genes: SER1 [YOR184W]
   Evidence: PMID 8017107

22. phosphoglycerate dehydrogenase, EC 1.1.1.95
   NAD + 2-hydroxyglutarate ⇌ 2-oxoglutarate + H+ + NADH  (cytoplasm)
   Genes: SER33 [YIL074C] or SER3 [YER081W]
   Note: metabolites observed in metabolomics data (PR #156)

23. phosphoserine phosphatase (L-serine), EC 3.1.3.3
   3-phospho-serine + H2O → L-serine + phosphate  (cytoplasm)
   Genes: SER2 [YGR208W]
   Evidence: PMID 1326413

24. cystathionine beta-synthase, EC 4.2.1.22
   L-homocysteine + L-serine → H2O + L-cystathionine  (cytoplasm)
   Genes: CYS4 [YGR155W]
   Evidence: PMID 10766767

25. L-serine deaminase, EC 4.3.1.17, 4.3.1.19
   L-serine → ammonium + pyruvate  (cytoplasm)
   Genes: CHA1 [YCL064C]
   Evidence: PMID 2194168

26. acid phosphatase / phosphotransferase, EC 3.1.3.-
   H2O + O-phospho-L-threonine → L-threonine + phosphate  (cytoplasm)
   Note: added after the Biolog update (PR #149); rhea:30579;O-phospho-L-threonine_P Source

27. D-O-Phosphoserine phosphohydrolase, EC 3.1.3.3
   H2O + O-phosphonatooxy-D-serine(2-) ⇌ phosphate + D-Serine  (cytoplasm)
   Note: added after the Biolog update (PR #149); rhea:24873;O-phosphonatooxy-D-serine(2-)_P Source

Genes: HOM3, HOM2, CYS4, GCV3, GCV1, LPD1, GCV2, SHM2, SHM1, KGD2, KGD1, HOM6, THR1, GLY1, ORA1, CHA1, ILV1, SER3, SER33, SER2, SER1, THR4

Subsystem: Glycine, serine and threonine metabolism